Phosphonate and phosphinate metabolism in an organism or community that the file does not name
Subsystem of SRR9220790.asm1 (Gibbons-Lab/2021_microbiome_course_data), a genome-scale metabolic model of an organism or community that the file does not name. It holds 3 reactions and 1 gene.
The model file names no subsystems; reactions are grouped by the subsystem or pathway that their identifiers have in BiGG, VMH, KEGG or MetaCyc, so a group may be only a fragment of its pathway.

reaction | equation | compartment | EC | gene rule | PMID
AEPTA: 2 aminoethylphosphonate pyruvate transaminase | 2-Aminoethylphosphonate + Pyruvate <-> L-Alanine + Phosphonoacetaldehyde + H+ | cytosol | - | - | -
PALDO2: Phosphonoaldehyde dehydrogenase   NADH | NADH + O2 + Phosphonoacetaldehyde <-> H2O + NAD+ + Phosphonoacetate | cytosol | - | - | -
PHNACH: Phosphonoacetate hydrolase | H2O + Phosphonoacetate -> Acetate + Phosphate | cytosol | - | k141_43_93 | -